# Aminobenzoate degradation - Polynucleobacter sp. TUM22923
KEGG pathway polt00627
Organism: Polynucleobacter sp. TUM22923 (Prokaryotes > Bacteria > Betaproteobacteria > Polynucleobacter)
Genes are placed on KEGG's reference pathway by orthology. The organism may not use every step.
Only part of this genome's gene assignments is listed here.
Class: Metabolism > Xenobiotics biodegradation and metabolism

Reactions:
Crotonoyl-CoA => (S)-3-Hydroxybutanoyl-CoA. (S)-3-Hydroxybutanoyl-CoA <=> Crotonoyl-CoA + H2O (R03026, EC 4.2.1.17). Catalysed by enoyl-CoA hydratase: paaF (TUM22923_01480).
3-Hydroxyaminophenol <=> Aminohydroquinone (R06988, EC 5.4.4.3). Catalysed by 3-(hydroxyamino)phenol mutase: glnA (TUM22923_09320).
3-Hydroxyaminophenol <=> 4-Aminocatechol (R09284, EC 5.4.4.3). Catalysed by 3-(hydroxyamino)phenol mutase: glnA.
